AGORA 1.03 Bulleidia extructa W1219: Exchange/demand reaction
Organism: Bulleidia extructa W1219
133 reactions and 104 genes.

1. Demand for ATP, Cytosolic (DM_atp_c_)
   ATP + Water -> ADP + proton + hydrogenphosphate  (cytosol)

2. DNA replication (dreplication)
   -> DNA replication  (cytosol)
   Genes: g.2936.peg.877 and g.2936.peg.543 and g.2936.peg.1219 and unknown gene and g.2936.peg.145 and g.2936.peg.219 and g.2936.peg.580 and g.2936.peg.1182 and g.2936.peg.460 and g.2936.peg.244 and g.2936.peg.819 and unknown gene and g.2936.peg.947 and g.2936.peg.75 and g.2936.peg.876 and unknown genes and g.2936.peg.488 and g.2936.peg.859 and g.2936.peg.628 and g.2936.peg.1061 and g.2936.peg.227 and (g.2936.peg.998 or g.2936.peg.266)

3. Protein biosynthesis (pbiosynthesis)
   -> Protein biosynthesis  (cytosol)
   Genes: g.2936.peg.829 and g.2936.peg.1331 and g.2936.peg.549 and g.2936.peg.599 and g.2936.peg.437 and g.2936.peg.872 and g.2936.peg.230 and g.2936.peg.652 and g.2936.peg.575 and g.2936.peg.316 and g.2936.peg.857 and g.2936.peg.605 and g.2936.peg.348 and g.2936.peg.1279 and g.2936.peg.218 and g.2936.peg.349 and g.2936.peg.325 and g.2936.peg.429 and g.2936.peg.1261 and g.2936.peg.863 and g.2936.peg.283 and g.2936.peg.1281 and g.2936.peg.1085 and g.2936.peg.92 and g.2936.peg.810 and g.2936.peg.339 and g.2936.peg.471 and g.2936.peg.335 and g.2936.peg.1377 and g.2936.peg.923 and g.2936.peg.614 and g.2936.peg.163 and unknown gene and g.2936.peg.664 and unknown gene and g.2936.peg.1210 and g.2936.peg.573 and g.2936.peg.261 and g.2936.peg.869 and g.2936.peg.1357 and g.2936.peg.760 and g.2936.peg.773 and g.2936.peg.330 and (g.2936.peg.30 or g.2936.peg.746) and g.2936.peg.374 and g.2936.peg.692 and g.2936.peg.792 and g.2936.peg.1147 and unknown gene and g.2936.peg.87 and g.2936.peg.886 and g.2936.peg.933 and g.2936.peg.43 and g.2936.peg.771 and g.2936.peg.498 and g.2936.peg.192 and (g.2936.peg.1212 or g.2936.peg.1266) and g.2936.peg.794 and g.2936.peg.521 and g.2936.peg.545 and g.2936.peg.24 and g.2936.peg.1343 and g.2936.peg.830 and g.2936.peg.700 and g.2936.peg.744 and g.2936.peg.387 and g.2936.peg.965 and g.2936.peg.749 and g.2936.peg.966 and g.2936.peg.350 and g.2936.peg.1100 and g.2936.peg.717 and g.2936.peg.596 and g.2936.peg.259 and unknown gene and g.2936.peg.1188 and g.2936.peg.694

4. RNA transcription (rtranscription)
   -> RNA transcription  (cytosol)
   Genes: g.2936.peg.892 and g.2936.peg.268 and g.2936.peg.995 and unknown genes and g.2936.peg.561 and unknown gene and g.2936.peg.433 and g.2936.peg.385 and g.2936.peg.232 and g.2936.peg.287 and g.2936.peg.1383 and unknown gene

Boundary reactions, cytosol, leaves the system: 5-Methylthio-D-ribose; L-homocysteine.

Boundary reactions, cytosol, both ways: 4,5-dihydroxy-2,3-pentanedione; Produced biomass; Peptidoglycan polymer (n-1 subunits).

Boundary reactions, extracellular space, both ways: 1,2-Diacyl-sn-glycerol (dioctadecanoyl, n-C18:0); meso-2,6-Diaminoheptanedioate; 2-Demethylmenaquinone 8; 2-Oxobutanoate; 4-Aminobenzoate; 4-hydroxybenzoate; acetate; acetaldehyde; N-acetyl-D-glucosamine; Adenine; L-alanine; L-alanyl-L-aspartate; L-alanyl-L-glutamine; L-alanyl-L-glutamate; L-alanylglycine; L-alanyl-L-histidine; L-alanyl-L-leucine; L-alanyl-L-threonine; AMP; L-arabinose; Arbutin; L-argininium(1+); L-asparagine; arsenite; arsenate; L-aspartate(1-); calcium(2+); Cadmium; cellobiose; L-cysteinylglycine; Chloride; carbon dioxide; Co2+; cytosine; Cu2+; L-cysteine; Cytidine; 2-deoxyadenosine; Deoxycytidine; Deoxyguanosine; 2-deoxy-D-ribose; ethanol; Fe2+; Fe3+; Folate; Formate; D-Fructose; galactitol; D-Glucosamine; glycolaldehyde; D-glucose; L-glutamine; L-glutamate(1-); Glycine; Glycyl-L-asparagine; Glycyl-L-aspartate; Glycerol; Gly-Cys; Glycyl-L-glutamine; Glycyl-L-glutamate; Glycylleucine; Glycyl-L-methionine; Glycylphenylalanine; Glycylproline; Glycyl-L-tyrosine; Oxidized glutathione; Guanine; proton; Water; Hg2+; L-histidine; Hypoxanthine; L-isoleucine; Inosine; potassium; (S)-lactate; L-leucine; L-lysinium(1+); Maltose; D-Mannose; D-Methionine; L-methionine; L-methionyl-L-alanine; L-methionine-R-sulfoxide; L-Methionine Sulfoxide; magnesium; Mn2+; D-Mannitol; Menaquinone 8; Sodium; Nicotinate; Ammonium; NMN; O2; octadecanoate (n-C18:0); Ornithine; Lead; L-phenylalanine; Protoheme; hydrogenphosphate; (R)-Pantothenate; propionate; L-proline; Ubiquinone-8; D-ribose; Riboflavin; Salicin; D-glucitol; L-serine; Siroheme; sulfate; Spermidine; Succinate; Sucrose; Thiamin; L-threonine; Thymidine; Trehalose; L-tryptophan; L-tyrosine; uracil; Uridine; L-valine; Zinc.

Genes: g.2936.peg.877, g.2936.peg.543, g.2936.peg.1219, g.2936.peg.145, g.2936.peg.219, g.2936.peg.580, g.2936.peg.1182, g.2936.peg.460, g.2936.peg.244, g.2936.peg.819, g.2936.peg.947, g.2936.peg.75, g.2936.peg.876, g.2936.peg.488, g.2936.peg.859, g.2936.peg.628, g.2936.peg.1061, g.2936.peg.227, g.2936.peg.998, g.2936.peg.266, g.2936.peg.829, g.2936.peg.1331, g.2936.peg.549, g.2936.peg.599, g.2936.peg.437, g.2936.peg.872, g.2936.peg.230, g.2936.peg.652, g.2936.peg.575, g.2936.peg.316, g.2936.peg.857, g.2936.peg.605, g.2936.peg.348, g.2936.peg.1279, g.2936.peg.218, g.2936.peg.349, g.2936.peg.325, g.2936.peg.429, g.2936.peg.1261, g.2936.peg.863, g.2936.peg.283, g.2936.peg.1281, g.2936.peg.1085, g.2936.peg.92, g.2936.peg.810, g.2936.peg.339, g.2936.peg.471, g.2936.peg.335, g.2936.peg.1377, g.2936.peg.923, g.2936.peg.614, g.2936.peg.163, g.2936.peg.664, g.2936.peg.1210, g.2936.peg.573, g.2936.peg.261, g.2936.peg.869, g.2936.peg.1357, g.2936.peg.760, g.2936.peg.773, g.2936.peg.330, g.2936.peg.30, g.2936.peg.746, g.2936.peg.374, g.2936.peg.692, g.2936.peg.792, g.2936.peg.1147, g.2936.peg.87, g.2936.peg.886, g.2936.peg.933, g.2936.peg.43, g.2936.peg.771, g.2936.peg.498, g.2936.peg.192, g.2936.peg.1212, g.2936.peg.1266, g.2936.peg.794, g.2936.peg.521, g.2936.peg.545, g.2936.peg.24, g.2936.peg.1343, g.2936.peg.830, g.2936.peg.700, g.2936.peg.744, g.2936.peg.387, g.2936.peg.965, g.2936.peg.749, g.2936.peg.966, g.2936.peg.350, g.2936.peg.1100, g.2936.peg.717, g.2936.peg.596, g.2936.peg.259, g.2936.peg.1188, g.2936.peg.694, g.2936.peg.892, g.2936.peg.268, g.2936.peg.995, g.2936.peg.561, g.2936.peg.433, g.2936.peg.385, g.2936.peg.232, g.2936.peg.287, g.2936.peg.1383